Pathway: Chlorocyclohexane and chlorobenzene degradation - Sinorhizobium meliloti SM11
KEGG pathway smx00361
Organism: Sinorhizobium meliloti SM11 (Prokaryotes > Bacteria > Alphaproteobacteria > Sinorhizobium)
Genes are placed on KEGG's reference pathway by orthology. The organism may not use every step.
Class: Metabolism > Xenobiotics biodegradation and metabolism

## Reactions
* 2,5-Dichloro-carboxymethylenebut-2-en-4-olide => 2,5-Dichloro-4-oxohex-2-enedioate. 2,5-Dichloro-carboxymethylenebut-2-en-4-olide + H2O <=> 2,5-Dichloro-4-oxohex-2-enedioate (R06835, EC 3.1.1.45). Catalysed by carboxymethylenebutenolidase: dlhH (SM11_chr0416).
* Chloroacetic acid => Glycolate. Chloroacetic acid + H2O <=> Glycolate + Hydrochloric acid (R05287, EC 3.8.1.2). Catalysed by 2-haloacid dehalogenase: dhe (SM11_chr0627), SM11_pC0511, SM11_pC0614.
* cis-2-Chloro-4-carboxymethylenebut-2-en-1,4-olide => 2-Chloromaleylacetate. cis-2-Chloro-4-carboxymethylenebut-2-en-1,4-olide + H2O <=> 2-Chloromaleylacetate (R05511, EC 3.1.1.45). Catalysed by carboxymethylenebutenolidase: dlhH.
* trans-4-Carboxymethylenebut-2-en-4-olide => 2-Maleylacetate. trans-4-Carboxymethylenebut-2-en-4-olide + H2O <=> 2-Maleylacetate (R06838, EC 3.1.1.45). Catalysed by carboxymethylenebutenolidase: dlhH.
* cis-4-Carboxymethylenebut-2-en-4-olide => 2-Maleylacetate. cis-4-Carboxymethylenebut-2-en-4-olide + H2O <=> 2-Maleylacetate (R03893, EC 3.1.1.45). Catalysed by carboxymethylenebutenolidase: dlhH.
* Protoanemonin => cis-Acetylacrylate. Protoanemonin + H2O <=> cis-Acetylacrylate (R05510, EC 3.1.1.45). Catalysed by carboxymethylenebutenolidase: dlhH.
* 4-Chlorocatechol => 5-Chloro-2-hydroxymuconic semialdehyde. 4-Chlorocatechol + Oxygen <=> 5-Chloro-2-hydroxymuconic semialdehyde (R05406, EC 1.13.11.2). Catalysed by catechol 2,3-dioxygenase: SM11_chr0646.
* 2,3,5-Trichlorodienelactone => 2,3,5-Trichloromaleylacetate. 2,3,5-Trichlorodienelactone + H2O <=> 2,3,5-Trichloromaleylacetate (R09136, EC 3.1.1.45). Catalysed by carboxymethylenebutenolidase: dlhH.

## Other genes on the map
* SM11_chr0583: hydrolase, haloacid dehalogenase-like family
